Carotenoid biosynthesis in Meiothermus taiwanensis
Subsystem of 172827.0 (lanl/friendlyNets), a genome-scale metabolic model of Meiothermus taiwanensis. It holds 4 reactions and 2 genes.
The model file names no subsystems; reactions are grouped by the subsystem or pathway that their identifiers have in BiGG, VMH, KEGG or MetaCyc, so a group may be only a fragment of its pathway.

- 2 Geranylgeranyl diphosphate -> PPi + H+ + Prephytoene diphosphate in the cytosol. Geranylgeranyl-diphosphate:geranylgeranyl-diphosphate geranylgeranyltransferase (EC 2.5.1.32, 2.5.1.99), encoded by WP_027886938.1.
- Prephytoene diphosphate -> 15-cis-Phytoene + PPi + H+ in the cytosol. prephytoene diphosphate:geranylgeranyl-diphosphate geranylgeranyltransferase (EC 2.5.1.32), encoded by WP_027886938.1.
- Prephytoene diphosphate -> Phytoene + PPi + H+ in the cytosol. prephytoene diphosphate:geranylgeranyl-diphosphate geranylgeranyltransferase (EC 2.5.1.32), encoded by WP_027886938.1.
- Lycopene <-> gamma-Carotene in the cytosol. carotenoid beta-end group lyase (decyclizing) (EC 5.5.1.19), encoded by WP_027886942.1.

Genes: WP_027886938.1, WP_027886942.1